One subsystem of Path2Models BMID000000141309, a genome-scale metabolic model of Escherichia coli O157:H7 str. Sakai: 35 reactions and 76 genes.
The model assigns no subsystems; reactions are grouped by the KEGG pathway of their KEGG reaction, so a group may be only a fragment of its pathway. Arrows are two-way because the pipeline did not curate directions.

1. D-fructose-1,6-bisphosphate D-glyceraldehyde-3-phosphate-lyase (glycerone-phosphate-forming), EC 4.1.2.13
   D-fructofuranose 1,6-bisphosphate(4-) <-> D-glyceraldehyde 3-phosphate + glycerone phosphate  (intracellular)
   Genes: ECs2900 or ECs3796 or ECs5069 or MetaCyc_GJFA_2092_MONOMER or MetaCyc_GJFA_2455_MONOMER or MetaCyc_GJFA_3082_MONOMER or MetaCyc_GJFA_4321_MONOMER or MetaCyc_GJFA_4793_MONOMER or MetaCyc_GJFA_2860_MONOMER or MetaCyc_GJFA_3763_MONOMER
   KEGG R01068, R01070

2. D-glyceraldehyde-3-phosphate aldose-ketose-isomerase, EC 5.3.1.1
   glycerone phosphate <-> D-glyceraldehyde 3-phosphate  (intracellular)
   Genes: ECs4844 or MetaCyc_GJFA_4834_MONOMER
   KEGG R01015

3. D-Fructose 1-phosphate D-glyceraldehyde-3-phosphate-lyase, EC 4.1.2.13
   D-glyceraldehyde + glycerone phosphate <-> D-fructofuranose 1-phosphate(2-)  (intracellular)
   Genes: ECs2900 or ECs3796 or ECs5069 or MetaCyc_GJFA_2092_MONOMER or MetaCyc_GJFA_2455_MONOMER or MetaCyc_GJFA_3082_MONOMER or MetaCyc_GJFA_4793_MONOMER or MetaCyc_GJFA_2860_MONOMER or MetaCyc_GJFA_3763_MONOMER
   KEGG R02568

4. Protein-N(pai)-phosphohistidine:sugar N(pai)-phosphotransferase, EC 2.7.1.69
   2 H(+) + Protein histidine + D-fructofuranose 1-phosphate(2-) <-> beta-D-fructofuranose + Protein N(pi)-phospho-L-histidine  (intracellular)
   Genes: ECs3059 or ECs3061
   KEGG R03232

5. Protein-N(pai)-phosphohistidine:sugar N(pai)-phosphotransferase, EC 2.7.1.69
   2 H(+) + Protein histidine + D-sorbitol-6-phosphate <-> D-mannitol + Protein N(pi)-phospho-L-histidine  (intracellular)
   Genes: ECs3808 or ECs3809 or ECs4475
   KEGG R02704

6. Protein-N(pai)-phosphohistidine:sugar N(pai)-phosphotransferase, EC 2.7.1.69
   2 H(+) + D-mannopyranose 6-phosphate(2-) + Protein histidine <-> D-mannopyranose + Protein N(pi)-phospho-L-histidine  (intracellular)
   Genes: ECs2527 or ECs2528 or ECs2529
   KEGG R02630

7. Protein-N(pai)-phosphohistidine:sugar N(pai)-phosphotransferase, EC 2.7.1.69
   2 H(+) + D-glucitol 6-phosphate + Protein histidine <-> D-glucitol + Protein N(pi)-phospho-L-histidine  (intracellular)
   Genes: ECs3560
   KEGG R05820

8. Protein-N(pai)-phosphohistidine:sugar N(pai)-phosphotransferase, EC 2.7.1.69
   2 H(+) + Protein histidine + L-sorbose 1-phosphate <-> L-sorbopyranose + Protein N(pi)-phospho-L-histidine  (intracellular)
   Genes: ECs5000 or ECs5001 or ECs5002
   KEGG R04076

9. ATP:D-mannose 6-phosphotransferase, EC 2.7.1.1, 2.7.1.7
   H(+) + D-mannopyranose 6-phosphate(2-) + ADP <-> D-mannopyranose + ATP  (intracellular)
   Genes: ECs2527 or ECs2528 or ECs2529
   KEGG R01326

10. alpha-D-Glucose aldose-ketose-isomerase, EC 5.3.1.5
   alpha-D-glucose <-> beta-D-fructofuranose  (intracellular)
   Genes: ECs4448
   KEGG R00878

11. ATP:D-fructose 6-phosphotransferase, EC 2.7.1.1, 2.7.1.4
   H(+) + ADP + beta-D-fructofuranose 6-phosphate(2-) <-> beta-D-fructofuranose + ATP  (intracellular)
   Genes: ECs0444 or ECs3242 or MetaCyc_GJFA_439_MONOMER
   KEGG R00760, R00867

12. ATP:D-fructose 1-phosphotransferase, EC 2.7.1.3
   H(+) + ADP + D-fructofuranose 1-phosphate(2-) <-> beta-D-fructofuranose + ATP  (intracellular)
   Genes: ECs3059 or ECs3061
   KEGG R00866

13. ATP:D-fructose-1-phosphate 6-phosphotransferase, EC 2.7.1.56
   H(+) + D-fructofuranose 1,6-bisphosphate(4-) + ADP <-> ATP + D-fructofuranose 1-phosphate(2-)  (intracellular)
   Genes: ECs3060 or MetaCyc_GJFA_3009_MONOMER
   KEGG R02071

14. L-Rhamnulose-1-phosphate lactaldehyde-lyase, EC 4.1.2.19
   (S)-lactaldehyde + glycerone phosphate <-> L-rhamnulose 1-phosphate(2-)  (intracellular)
   Genes: ECs4829 or MetaCyc_GJFA_4818_MONOMER
   KEGG R02263

15. ATP:L-rhamnulose 1-phosphotransferase, EC 2.7.1.5
   H(+) + L-rhamnulose 1-phosphate(2-) + ADP <-> L-rhamnulose + ATP  (intracellular)
   Genes: ECs4831 or MetaCyc_GJFA_4820_MONOMER
   KEGG R03014

16. L-Rhamnose ketol-isomerase, EC 5.3.1.14
   L-rhamnulose <-> L-rhamnopyranose  (intracellular)
   Genes: ECs4830 or MetaCyc_GJFA_4819_MONOMER
   KEGG R02437

17. R02438
   L-rhamnofuranose <-> L-rhamnopyranose  (intracellular)
   KEGG R02438

18. L-Fuculose-1-phosphate lactaldehyde-lyase, EC 4.1.2.17
   (S)-lactaldehyde + glycerone phosphate <-> L-fuculose 1-phosphate(2-)  (intracellular)
   Genes: ECs3660 or MetaCyc_GJFA_3624_MONOMER
   KEGG R02262

19. ATP:L-fuculose 1-phosphotransferase, EC 2.7.1.51
   H(+) + L-fuculose 1-phosphate(2-) + ADP <-> L-fuculose + ATP  (intracellular)
   Genes: ECs3663 or MetaCyc_GJFA_3627_MONOMER
   KEGG R03241

20. L-fucose aldose-ketose-isomerase, EC 5.3.1.25, 5.3.1.3
   L-fuculose <-> L-fucose  (intracellular)
   Genes: ECs3662 or MetaCyc_GJFA_3626_MONOMER
   KEGG R03163

21. ATP:D-fructose-6-phosphate 1-phosphotransferase, EC 2.7.1.11
   H(+) + D-fructofuranose 1,6-bisphosphate(4-) + ADP <-> ATP + beta-D-fructofuranose 6-phosphate(2-)  (intracellular)
   Genes: ECs2429 or ECs4841 or ECs4850 or ECs5209 or MetaCyc_GJFA_2402_MONOMER or MetaCyc_GJFA_4830_MONOMER
   KEGG R00756, R04779

22. D-Fructose-1,6-bisphosphate 1-phosphohydrolase, EC 3.1.3.11
   H2O + D-fructofuranose 1,6-bisphosphate(4-) <-> beta-D-fructofuranose 6-phosphate(2-) + phosphate  (intracellular)
   Genes: ECs4850 or ECs5209 or ECs2429 or ECs4841 or MetaCyc_GJFA_4840_MONOMER or MetaCyc_GJFA_5219_MONOMER
   KEGG R00762, R04780

23. D-Mannitol-1-phosphate:NAD+ 5-oxidoreductase, EC 1.1.1.140, 1.1.1.17
   H(+) + NADH(2-) + beta-D-fructofuranose 6-phosphate(2-) <-> NAD(+) + D-sorbitol-6-phosphate  (intracellular)
   Genes: ECs4476 or MetaCyc_GJFA_3529_MONOMER or MetaCyc_GJFA_5006_MONOMER
   KEGG R00758, R02703

24. D-sorbitol-6-phosphate:NAD 2-oxidoreductase, EC 1.1.1.140
   H(+) + NADH(2-) + beta-D-fructofuranose 6-phosphate(2-) <-> D-glucitol 6-phosphate + NAD(+)  (intracellular)
   Genes: ECs3561 or ECs5003
   KEGG R05607, R07133

25. D-mannose-6-phosphate aldose-ketose-isomerase, EC 5.3.1.8
   beta-D-fructofuranose 6-phosphate(2-) <-> D-mannopyranose 6-phosphate(2-)  (intracellular)
   Genes: ECs2319 or MetaCyc_GJFA_2293_MONOMER
   KEGG R00772, R01819

26. D-mannose 6-phosphate 1,6-phosphomutase, EC 5.4.2.8
   alpha-D-mannose 1-phosphate(2-) <-> D-mannopyranose 6-phosphate(2-)  (intracellular)
   Genes: ECs2835 or ECs2853 or MetaCyc_GJFA_2797_MONOMER or MetaCyc_GJFA_2816_MONOMER
   KEGG R01818

27. diphosphate:D-fructose-6-phosphate 1-phosphotransferase, EC 2.7.1.90
   H(+) + D-fructofuranose 1,6-bisphosphate(4-) + phosphate <-> diphosphate(3-) + beta-D-fructofuranose 6-phosphate(2-)  (intracellular)
   Genes: ECs2429 or ECs4841 or ECs4850 or ECs5209
   KEGG R00764, R02073

28. GTP:alpha-D-mannose-1-phosphate guanylyltransferase, EC 2.7.7.13
   H(+) + GTP + alpha-D-mannose 1-phosphate(2-) <-> diphosphate(3-) + GDP-alpha-D-mannose  (intracellular)
   Genes: ECs2836 or ECs2854 or MetaCyc_GJFA_2798_MONOMER or MetaCyc_GJFA_2817_MONOMER
   KEGG R00885

29. GDP-mannose 4,6-hydro-lyase (GDP-4-dehydro-6-deoxy-D-mannose-forming), EC 4.2.1.47
   H2O + GDP-4-dehydro-6-deoxy-alpha-D-mannose(2-) <-> GDP-alpha-D-mannose  (intracellular)
   Genes: ECs2839 or ECs2858 or MetaCyc_GJFA_2801_MONOMER or MetaCyc_GJFA_2821_MONOMER
   KEGG R00888

30. GDP:D-mannose-1-phosphate guanylyltransferase, EC 2.7.7.22
   H(+) + GDP-alpha-D-mannose + phosphate <-> H(+) + GDP(2-) + alpha-D-mannose 1-phosphate(2-)  (intracellular)
   Genes: ECs2836 or ECs2854 or MetaCyc_GJFA_2798_MONOMER or MetaCyc_GJFA_2817_MONOMER
   KEGG R00883

31. GDP-mannose:3-phosphoglycerate 3-a-D-mannosyltransferase, EC 2.4.1.217
   H(+) + 2-(alpha-D-mannosyl)-3-phosphonatoglycerate(3-) + GDP(2-) <-> H(+) + 3-phospho-D-glycerate + GDP-alpha-D-mannose  (intracellular)
   KEGG R05768

32. GDP-L-fucose:NADP+ 4-oxidoreductase (3,5-epimerizing), EC 1.1.1.271
   H(+) + GDP-4-dehydro-6-deoxy-alpha-D-mannose(2-) + NADPH <-> GDP-beta-L-fucose(2-) + NADP(+)  (intracellular)
   Genes: ECs2838 or ECs2857 or MetaCyc_GJFA_2820_MONOMER
   KEGG R05692

33. R02261, EC 4.1.2.-
   pyruvate + (S)-lactaldehyde <-> 2-dehydro-3-deoxy-L-rhamnonate  (intracellular)
   Genes: ECs3130
   KEGG R02261

34. L-Rhamnonate hydro-lyase, EC 4.2.1.90
   H2O + 2-dehydro-3-deoxy-L-rhamnonate <-> L-rhamnonate  (intracellular)
   Genes: ECs3135
   KEGG R03774

35. alpha-D-mannosyl-3-phosphoglycerate phosphohydrolase, EC 3.1.3.70
   2-(alpha-D-mannosyl)-D-glycerate + phosphate <-> 2-(alpha-D-mannosyl)-3-phosphonatoglycerate(3-) + H2O  (intracellular)
   Genes: ECs2693 or MetaCyc_GJFA_2657_MONOMER
   KEGG R05790

Subsystem: Fructose and mannose metabolism